2013020.0 (lanl/friendlyNets): Terpenoid backbone biosynthesis
Organism: Bifidobacterium sp. N4G05
13 reactions and 7 genes.
The model file names no subsystems; reactions are grouped by the subsystem or pathway that their identifiers have in BiGG, VMH, KEGG or MetaCyc, so a group may be only a fragment of its pathway.

1. 1-Deoxy-D-xylulose-5-phosphate isomeroreductase, EC 1.1.1.267
   2-C-methyl-D-erythritol4-phosphate + NADP <=> 1-deoxy-D-xylulose5-phosphate + NADPH + H+  (cytosol)
   Genes: WP_099595245.1

2. CTP: 2-C-Methyl-D-erythritol 4-phosphate cytidylyltransferase, EC 2.7.7.60
   CTP + 2-C-methyl-D-erythritol4-phosphate => PPi + 4--cytidine5-diphospho-2-C-methyl-D-erythritol  (cytosol)
   Genes: WP_099570996.1

3. ATP:4-(Cytidine 5'-diphospho)-2-C-methyl-D-erythritol 2-phosphotransferase, EC 2.7.1.148
   4--cytidine5-diphospho-2-C-methyl-D-erythritol + ATP => ADP + H+ + 2-phospho-4--cytidine5-diphospho-2-C-methyl-D-erythritol  (cytosol)
   Genes: WP_099595736.1

4. 2-Phospho-4-(cytidine 5'-diphospho)-2-C-methyl-D-erythritol CMP-lyase (cyclizing), EC 4.6.1.12
   2-phospho-4--cytidine5-diphospho-2-C-methyl-D-erythritol <=> 2-C-methyl-D-erythritol2-4-cyclodiphosphate + CMP  (cytosol)
   Genes: WP_099595366.1

5. (E)-4-hydroxy-3-methylbut-2-en-1-yl-diphosphate:oxidized ferredoxinoxidoreductase (hydrating), EC 1.17.7.1
   2 H+ + 2-C-methyl-D-erythritol2-4-cyclodiphosphate + 2 Reducedferredoxin => H2O + 1-Hydroxy-2-methyl-2-butenyl 4-diphosphate + 2 Oxidizedferredoxin  (cytosol)

6. 1-hydroxy-2-methyl-2-(E)-butenyl 4-diphosphate reductase (dmpp), EC 1.17.1.2
   1-Hydroxy-2-methyl-2-butenyl 4-diphosphate + NADH + H+ => DMAPP + H2O + NAD  (cytosol)
   Genes: WP_099571312.1

7. Dimethylallyl-diphosphate:isopentenyl-diphosphate, EC 2.5.1.1
   Isopentenyldiphosphate + DMAPP => Geranyldiphosphate + PPi + H+  (cytosol)

8. Geranyl-diphosphate:isopentenyl-diphosphate geranyltrans-transferase, EC 2.5.1.10
   Isopentenyldiphosphate + Geranyldiphosphate => PPi + H+ + Farnesyldiphosphate  (cytosol)

9. trans,trans-Farnesyl-diphosphate:isopentenyl-diphosphate farnesyltranstransferase, EC 2.5.1.29
   Isopentenyldiphosphate + Farnesyldiphosphate => Geranylgeranyl diphosphate + PPi + H+  (cytosol)
   Genes: WP_099595151.1

10. (2E,6E)-farnesyl-diphosphate:isopentenyl-diphosphate farnesyltranstransferase (adding 4 isopentenyl units), EC 2.5.1.30
   4 Isopentenyldiphosphate + Farnesyldiphosphate => 4 PPi + 4 H+ + all-trans-Heptaprenyl diphosphate  (cytosol)

11. isopentenyl-diphosphate:NAD(P)+ oxidoreductase, EC 1.17.1.2
   NADPH + H+ + 1-Hydroxy-2-methyl-2-butenyl 4-diphosphate => H2O + NADP + Isopentenyldiphosphate  (cytosol)
   Genes: WP_099571312.1

12. (2Z,6E)-farnesyl-diphosphate:isopentenyl-diphosphate farnesylcistransferase (adding 7 isopentenyl units), EC 2.5.1.86
   (2Z,6E)-Farnesyl diphosphate + 7 Isopentenyldiphosphate => (2Z,6Z,10Z,14Z,18Z,22Z,26Z,30Z,34E)-Decaprenyl diphosphate + 7 PPi + 7 H+  (cytosol)
   Genes: WP_099571363.1

13. (2E,6E)-farnesyl-diphosphate:isopentenyl-diphosphate cistransferase (adding 8 isopentenyl units), EC 2.5.1.31
   7 Isopentenyldiphosphate + trans,trans,cis-Geranylgeranyl diphosphate => 7 PPi + 7 H+ + Bactoprenyl diphosphate  (cytosol)